One subsystem of filtered-Reactions.tbl (DriesClose/Validation-PaRMMoSaHN), a genome-scale metabolic model of an organism or community that the file does not name: 3 reactions and 5 genes.

1. 2-deoxy-D-ribose-5-phosphate acetaldehyde-lyase (D-glyceraldehyde-3-phosphate-forming), EC 4.1.2.4
   deoxyribose-5-phosphate <-> Acetaldehyde + Glyceraldehyde3-phosphate  (cytosol)
   Genes: OCPOBL_01120 or OCPOBL_28630

2. acetaldehyde:NAD+ oxidoreductase (CoA-acetylating), EC 1.2.1.10
   NAD + CoA + Acetaldehyde <-> H+ + NADH + Acetyl-CoA  (cytosol)
   Genes: OCPOBL_06535 or OCPOBL_08295 or OCPOBL_15640

3. butanal:NAD+ oxidoreductase (CoA-acylating), EC 1.2.1.57
   NAD + CoA + Butanal <-> H+ + NADH + Butyryl-CoA  (cytosol)
   Genes: OCPOBL_06535 or OCPOBL_08295 or OCPOBL_15640

Subsystem: 2-deoxy-D-ribose degradation I